Metabolic pathways - Providencia xihuensis (part 2 of 7)
KEGG pathway pxh01100
Organism: Providencia xihuensis (Prokaryotes > Bacteria > Enterobacteria > Providencia)
The steps and any description are KEGG's general ones. This genome's genes are matched to them by orthology.
Only part of this genome's gene assignments is listed here.

Valine/isoleucine biosynthesis, pyruvate => valine / 2-oxobutanoate => isoleucine (module M00019, complete in this genome)
8. (R)-3-Hydroxy-3-methyl-2-oxopentanoate => (R)-2,3-Dihydroxy-3-methylpentanoate. (R)-2,3-Dihydroxy-3-methylpentanoate + NADP+ <=> (R)-3-Hydroxy-3-methyl-2-oxopentanoate + NADPH + H+ (R05068, EC 1.1.1.86). Catalysed by ketol-acid reductoisomerase: ilvC.
9. (R)-2,3-Dihydroxy-3-methylpentanoate <=> (S)-3-Methyl-2-oxopentanoic acid. (R)-2,3-Dihydroxy-3-methylpentanoate <=> (S)-3-Methyl-2-oxopentanoic acid + H2O (R05070, EC 4.2.1.9). Catalysed by dihydroxy-acid dehydratase: ilvD.
10. (S)-3-Methyl-2-oxopentanoic acid <=> L-Isoleucine. Reaction R02199.

Histidine biosynthesis, PRPP => histidine (module M00026, complete in this genome)
1. 5-Phospho-alpha-D-ribose 1-diphosphate <=> 1-(5-Phospho-D-ribosyl)-ATP. 1-(5-Phospho-D-ribosyl)-ATP + Diphosphate <=> ATP + 5-Phospho-alpha-D-ribose 1-diphosphate (R01071, EC 2.4.2.17). Catalysed by ATP phosphoribosyltransferase: hisG (ACE2AL_14480).
2. 1-(5-Phospho-D-ribosyl)-ATP <=> Phosphoribosyl-AMP. 1-(5-Phospho-D-ribosyl)-ATP + H2O <=> Phosphoribosyl-AMP + Diphosphate (R04035, EC 3.6.1.31). Catalysed by phosphoribosyl-AMP cyclohydrolase / phosphoribosyl-ATP pyrophosphohydrolase: hisIE (ACE2AL_14515).
3. Phosphoribosyl-AMP <=> 5-(5-Phospho-D-ribosylaminoformimino)-1-(5-phosphoribosyl)-imidazole-4-carboxamide. Phosphoribosyl-AMP + H2O <=> 5-(5-Phospho-D-ribosylaminoformimino)-1-(5-phosphoribosyl)-imidazole-4-carboxamide (R04037, EC 3.5.4.19). Catalysed by phosphoribosyl-AMP cyclohydrolase / phosphoribosyl-ATP pyrophosphohydrolase: hisIE.
4. 5-(5-Phospho-D-ribosylaminoformimino)-1-(5-phosphoribosyl)-imidazole-4-carboxamide <=> N-(5'-Phospho-D-1'-ribulosylformimino)-5-amino-1-(5''-phospho-D-ribosyl)-4-imidazolecarboxamide (R04640, EC 5.3.1.16). Catalysed by phosphoribosylformimino-5-aminoimidazole carboxamide ribotide isomerase: hisA (ACE2AL_14505).
5. N-(5'-Phospho-D-1'-ribulosylformimino)-5-amino-1-(5''-phospho-D-ribosyl)-4-imidazolecarboxamide <=> D-erythro-1-(Imidazol-4-yl)glycerol 3-phosphate. N-(5'-Phospho-D-1'-ribulosylformimino)-5-amino-1-(5''-phospho-D-ribosyl)-4-imidazolecarboxamide + L-Glutamine <=> D-erythro-1-(Imidazol-4-yl)glycerol 3-phosphate + 1-(5'-Phosphoribosyl)-5-amino-4-imidazolecarboxamide + L-Glutamate (R04558, EC 4.3.2.10). Catalysed by imidazole glycerol-phosphate synthase subunit HisF: hisF (ACE2AL_14510); imidazole glycerol-phosphate synthase subunit HisH: hisH (ACE2AL_14500).
6. D-erythro-1-(Imidazol-4-yl)glycerol 3-phosphate <=> 3-(Imidazol-4-yl)-2-oxopropyl phosphate. D-erythro-1-(Imidazol-4-yl)glycerol 3-phosphate <=> 3-(Imidazol-4-yl)-2-oxopropyl phosphate + H2O (R03457, EC 4.2.1.19). Catalysed by imidazoleglycerol-phosphate dehydratase / histidinol-phosphatase: hisB (ACE2AL_14495).
7. 3-(Imidazol-4-yl)-2-oxopropyl phosphate <=> L-Histidinol phosphate. Reaction R03243.
8. L-Histidinol phosphate <=> L-Histidinol. L-Histidinol phosphate + H2O <=> L-Histidinol + Orthophosphate (R03013, EC 3.1.3.15). Catalysed by imidazoleglycerol-phosphate dehydratase / histidinol-phosphatase: hisB; histidinol-phosphatase: ACE2AL_02490.
9. L-Histidinol <=> L-Histidinal. L-Histidinol + NAD+ <=> L-Histidinal + NADH + H+ (R03012, EC 1.1.1.23). Catalysed by histidinol dehydrogenase: hisD (ACE2AL_14485).
10. L-Histidinal <=> L-Histidine. L-Histidinal + H2O + NAD+ <=> L-Histidine + NADH + H+ (R01163, EC 1.1.1.23). Catalysed by histidinol dehydrogenase: hisD.

KDO2-lipid A biosynthesis, Raetz pathway, LpxL-LpxM type (module M00060, complete in this genome)
1. UDP-N-acetyl-alpha-D-glucosamine <=> UDP-3-O-(3-hydroxytetradecanoyl)-N-acetylglucosamine. (3R)-3-Hydroxytetradecanoyl-[acyl-carrier protein] + UDP-N-acetyl-alpha-D-glucosamine <=> Acyl-carrier protein + UDP-3-O-(3-hydroxytetradecanoyl)-N-acetylglucosamine (R04567, EC 2.3.1.129). Catalysed by UDP-N-acetylglucosamine acyltransferase: lpxA (ACE2AL_15665).
2. UDP-3-O-(3-hydroxytetradecanoyl)-N-acetylglucosamine <=> UDP-3-O-(3-hydroxytetradecanoyl)-D-glucosamine. UDP-3-O-(3-hydroxytetradecanoyl)-N-acetylglucosamine + H2O <=> UDP-3-O-(3-hydroxytetradecanoyl)-D-glucosamine + Acetate (R04587, EC 3.5.1.108). Catalysed by UDP-3-O-[3-hydroxymyristoyl] N-acetylglucosamine deacetylase: lpxC (ACE2AL_06535).
3. UDP-3-O-(3-hydroxytetradecanoyl)-D-glucosamine <=> UDP-2,3-bis(3-hydroxytetradecanoyl)glucosamine. UDP-3-O-(3-hydroxytetradecanoyl)-D-glucosamine + (3R)-3-Hydroxytetradecanoyl-[acyl-carrier protein] <=> UDP-2,3-bis(3-hydroxytetradecanoyl)glucosamine + Acyl-carrier protein (R04550, EC 2.3.1.191). Catalysed by UDP-3-O-[3-hydroxymyristoyl] glucosamine N-acyltransferase: lpxD (ACE2AL_15675).
4. UDP-2,3-bis(3-hydroxytetradecanoyl)glucosamine <=> Lipid X. UDP-2,3-bis(3-hydroxytetradecanoyl)glucosamine + H2O <=> UMP + Lipid X (R04549, EC 3.6.1.54). Catalysed by UDP-2,3-diacylglucosamine hydrolase: lpxH (ACE2AL_05405).
5. UDP-2,3-bis(3-hydroxytetradecanoyl)glucosamine + Lipid X <=> Lipid A disaccharide. UDP-2,3-bis(3-hydroxytetradecanoyl)glucosamine + Lipid X <=> UDP + Lipid A disaccharide (R04606, EC 2.4.1.182). Catalysed by lipid-A-disaccharide synthase: lpxB (ACE2AL_15660).
6. Lipid A disaccharide <=> 2,3,2'3'-Tetrakis(3-hydroxytetradecanoyl)-D-glucosaminyl-1,6-beta-D-glucosamine 1,4'-bisphosphate. ATP + Lipid A disaccharide <=> ADP + 2,3,2'3'-Tetrakis(3-hydroxytetradecanoyl)-D-glucosaminyl-1,6-beta-D-glucosamine 1,4'-bisphosphate (R04657, EC 2.7.1.130). Catalysed by tetraacyldisaccharide 4'-kinase: lpxK (ACE2AL_14110).
7. 2,3,2'3'-Tetrakis(3-hydroxytetradecanoyl)-D-glucosaminyl-1,6-beta-D-glucosamine 1,4'-bisphosphate <=> 3-Deoxy-D-manno-octulosonyl-lipid IV(A). 2,3,2'3'-Tetrakis(3-hydroxytetradecanoyl)-D-glucosaminyl-1,6-beta-D-glucosamine 1,4'-bisphosphate + CMP-3-deoxy-D-manno-octulosonate <=> 3-Deoxy-D-manno-octulosonyl-lipid IV(A) + CMP (R04658, EC 2.4.99.12). Catalysed by 3-deoxy-D-manno-octulosonic-acid transferase: waaA (ACE2AL_20070).
8. 3-Deoxy-D-manno-octulosonyl-lipid IV(A) <=> KDO2-lipid IVA. 3-Deoxy-D-manno-octulosonyl-lipid IV(A) + CMP-3-deoxy-D-manno-octulosonate <=> KDO2-lipid IVA + CMP (R05074, EC 2.4.99.13). Catalysed by 3-deoxy-D-manno-octulosonic-acid transferase: waaA.
9. KDO2-lipid IVA <=> Lauroyl-KDO2-lipid IV(A). Reaction R05146.
10. Lauroyl-KDO2-lipid IV(A) <=> KDO2-lipid A. Tetradecanoyl-[acp] + Lauroyl-KDO2-lipid IV(A) <=> KDO2-lipid A + Acyl-carrier protein (R05075, EC 2.3.1.243). Catalysed by lauroyl-Kdo2-lipid IVA myristoyltransferase: lpxM (ACE2AL_11325).

Ubiquinone biosynthesis, prokaryotes, chorismate (+ polyprenyl-PP) => ubiquinol (module M00117, complete in this genome)
1. Chorismate <=> 4-Hydroxybenzoate. 4-Hydroxybenzoate + Pyruvate <=> Chorismate (R01302, EC 4.1.3.40). Catalysed by chorismate lyase: ubiC (ACE2AL_02065).
2. 4-Hydroxybenzoate + all-trans-Polyprenyl diphosphate <=> 4-Hydroxy-3-polyprenylbenzoate. all-trans-Polyprenyl diphosphate + 4-Hydroxybenzoate <=> 4-Hydroxy-3-polyprenylbenzoate + Diphosphate (R05000, EC 2.5.1.39). Catalysed by 4-hydroxybenzoate polyprenyltransferase: ubiA (ACE2AL_02070).
3. 4-Hydroxy-3-polyprenylbenzoate <=> 2-Polyprenylphenol. 2-Polyprenylphenol + CO2 <=> 4-Hydroxy-3-polyprenylbenzoate (R04985, EC 4.1.1.98). Catalysed by 4-hydroxy-3-polyprenylbenzoate decarboxylase: ubiD (ACE2AL_02725).
4. 2-Polyprenylphenol <=> 2-Polyprenyl-6-hydroxyphenol. 2-Polyprenylphenol + NADPH + H+ + Oxygen <=> 2-Polyprenyl-6-hydroxyphenol + NADP+ + H2O (R08768, EC 1.14.13.240). Catalysed by 2-polyprenylphenol 6-hydroxylase: ubiI (ACE2AL_06760).
5. 2-Polyprenyl-6-hydroxyphenol <=> 2-Polyprenyl-6-methoxyphenol. 2-Polyprenyl-6-hydroxyphenol + S-Adenosyl-L-methionine <=> 2-Polyprenyl-6-methoxyphenol + S-Adenosyl-L-homocysteine (R08769, EC 2.1.1.222). Catalysed by 2-polyprenyl-6-hydroxyphenyl methylase / 3-demethylubiquinone-9 3-methyltransferase: ubiG (ACE2AL_08550).
6. 2-Polyprenyl-6-methoxyphenol <=> 2-Methoxy-6-all-trans-polyprenyl-1,4-benzoquinol. 2-Polyprenyl-6-methoxyphenol + Oxygen <=> 2-Methoxy-6-all-trans-polyprenyl-1,4-benzoquinol + H2O (R12658, EC 1.14.13.-). Catalysed by 2-octaprenyl-6-methoxyphenol hydroxylase: ubiH (ACE2AL_06755).
7. 2-Methoxy-6-all-trans-polyprenyl-1,4-benzoquinol <=> 5-Methoxy-2-methyl-3-(all-trans-polyprenyl)benzene-1,4-diol. S-Adenosyl-L-methionine + 2-Methoxy-6-all-trans-polyprenyl-1,4-benzoquinol <=> S-Adenosyl-L-homocysteine + 5-Methoxy-2-methyl-3-(all-trans-polyprenyl)benzene-1,4-diol (R09737, EC 2.1.1.201). Catalysed by demethylmenaquinone methyltransferase / 2-methoxy-6-polyprenyl-1,4-benzoquinol methylase: ubiE (ACE2AL_02685).
8. 5-Methoxy-2-methyl-3-(all-trans-polyprenyl)benzene-1,4-diol <=> 3-Demethylubiquinol. 5-Methoxy-2-methyl-3-(all-trans-polyprenyl)benzene-1,4-diol + Reduced acceptor + Oxygen <=> 3-Demethylubiquinol + Acceptor + H2O (R12067, EC 1.14.99.60). Catalysed by 3-demethoxyubiquinol 3-hydroxylase: ubiF (ACE2AL_15260).
9. 3-Demethylubiquinol <=> Ubiquinol. S-Adenosyl-L-methionine + 3-Demethylubiquinol <=> S-Adenosyl-L-homocysteine + Ubiquinol (R12657, EC 2.1.1.64). Catalysed by 2-polyprenyl-6-hydroxyphenyl methylase / 3-demethylubiquinone-9 3-methyltransferase: ubiG.

Lysine biosynthesis, succinyl-DAP pathway, aspartate => lysine (module M00016, complete in this genome)
1. L-Aspartate <=> 4-Phospho-L-aspartate. ATP + L-Aspartate <=> ADP + 4-Phospho-L-aspartate (R00480, EC 2.7.2.4). Catalysed by aspartate kinase: lysC (ACE2AL_02055); bifunctional aspartokinase / homoserine dehydrogenase 1: thrA (ACE2AL_03100).
2. 4-Phospho-L-aspartate <=> L-Aspartate 4-semialdehyde. L-Aspartate 4-semialdehyde + Orthophosphate + NADP+ <=> 4-Phospho-L-aspartate + NADPH + H+ (R02291, EC 1.2.1.11). Catalysed by aspartate-semialdehyde dehydrogenase: asd (ACE2AL_00040).
3. L-Aspartate 4-semialdehyde <=> (2S,4S)-4-Hydroxy-2,3,4,5-tetrahydrodipicolinate. L-Aspartate 4-semialdehyde + Pyruvate <=> (2S,4S)-4-Hydroxy-2,3,4,5-tetrahydrodipicolinate + H2O (R10147, EC 4.3.3.7). Catalysed by 4-hydroxy-tetrahydrodipicolinate synthase: dapA (ACE2AL_09445), dapA (ACE2AL_11500).
4. (2S,4S)-4-Hydroxy-2,3,4,5-tetrahydrodipicolinate <=> 2,3,4,5-Tetrahydrodipicolinate. 2,3,4,5-Tetrahydrodipicolinate + NAD+ + H2O <=> (2S,4S)-4-Hydroxy-2,3,4,5-tetrahydrodipicolinate + NADH + H+ (R04198, EC 1.17.1.8). Catalysed by 4-hydroxy-tetrahydrodipicolinate reductase: dapB (ACE2AL_03245). Alternatively: 2,3,4,5-Tetrahydrodipicolinate + NADP+ + H2O <=> (2S,4S)-4-Hydroxy-2,3,4,5-tetrahydrodipicolinate + NADPH + H+ (R04199, EC 1.17.1.8). Catalysed by 4-hydroxy-tetrahydrodipicolinate reductase: dapB.
5. 2,3,4,5-Tetrahydrodipicolinate <=> N-Succinyl-2-L-amino-6-oxoheptanedioate. Succinyl-CoA + 2,3,4,5-Tetrahydrodipicolinate + H2O <=> CoA + N-Succinyl-2-L-amino-6-oxoheptanedioate (R04365, EC 2.3.1.117). Catalysed by 2,3,4,5-tetrahydropyridine-2,6-dicarboxylate N-succinyltransferase: dapD (ACE2AL_15740).
6. N-Succinyl-2-L-amino-6-oxoheptanedioate <=> N-Succinyl-LL-2,6-diaminoheptanedioate. Reaction R04475.
7. N-Succinyl-LL-2,6-diaminoheptanedioate <=> LL-2,6-Diaminoheptanedioate. N-Succinyl-LL-2,6-diaminoheptanedioate + H2O <=> Succinate + LL-2,6-Diaminoheptanedioate (R02734, EC 3.5.1.18). Catalysed by succinyl-diaminopimelate desuccinylase: dapE (ACE2AL_09515).
8. LL-2,6-Diaminoheptanedioate <=> meso-2,6-Diaminoheptanedioate (R02735, EC 5.1.1.7). Catalysed by diaminopimelate epimerase: dapF (ACE2AL_19120).
9. meso-2,6-Diaminoheptanedioate <=> L-Lysine. meso-2,6-Diaminoheptanedioate <=> L-Lysine + CO2 (R00451, EC 4.1.1.20). Catalysed by diaminopimelate decarboxylase: lysA (ACE2AL_04325).

Deoxyribonucleotide biosynthesis, ADP/GDP/CDP/UDP => dATP/dGTP/dCTP/dUTP (module M00053, complete in this genome)
1. ADP <=> dADP. dADP + Thioredoxin disulfide + H2O <=> Thioredoxin + ADP (R02017, EC 1.17.4.1). Catalysed by ribonucleoside-diphosphate reductase alpha chain: nrdA (ACE2AL_08545), nrdE (ACE2AL_15440); ribonucleoside-diphosphate reductase beta chain: nrdB (ACE2AL_08540), nrdF (ACE2AL_15445).
2. dADP <=> dATP. ATP + dADP <=> ADP + dATP (R01137, EC 2.7.4.6). Catalysed by nucleoside-diphosphate kinase: ndk (ACE2AL_07775).
3. New starting compound: GDP <=> dGDP. dGDP + Thioredoxin disulfide + H2O <=> GDP + Thioredoxin (R02019, EC 1.17.4.1). Catalysed by ribonucleoside-diphosphate reductase alpha chain: nrdA, nrdE; ribonucleoside-diphosphate reductase beta chain: nrdB, nrdF.
4. dGDP <=> dGTP. ATP + dGDP <=> ADP + dGTP (R01857, EC 2.7.4.6). Catalysed by nucleoside-diphosphate kinase: ndk.
5. New starting compound: CDP <=> dCDP. dCDP + Thioredoxin disulfide + H2O <=> Thioredoxin + CDP (R02024, EC 1.17.4.1). Catalysed by ribonucleoside-diphosphate reductase alpha chain: nrdA, nrdE; ribonucleoside-diphosphate reductase beta chain: nrdB, nrdF.
6. dCDP <=> dCTP. ATP + dCDP <=> ADP + dCTP (R02326, EC 2.7.4.6). Catalysed by nucleoside-diphosphate kinase: ndk.
7. New starting compound: UDP <=> dUDP. dUDP + Thioredoxin disulfide + H2O <=> Thioredoxin + UDP (R02018, EC 1.17.4.1). Catalysed by ribonucleoside-diphosphate reductase alpha chain: nrdA, nrdE; ribonucleoside-diphosphate reductase beta chain: nrdB, nrdF.
8. dUDP <=> dUTP. ATP + dUDP <=> ADP + dUTP (R02331, EC 2.7.4.6). Catalysed by nucleoside-diphosphate kinase: ndk.

Gluconeogenesis, oxaloacetate => fructose-6P (module M00003, complete in this genome)
1. Oxaloacetate <=> Phosphoenolpyruvate. ATP + Oxaloacetate <=> ADP + Phosphoenolpyruvate + CO2 (R00341, EC 4.1.1.49). Catalysed by phosphoenolpyruvate carboxykinase (ATP): pckA (ACE2AL_00435).
2. Phosphoenolpyruvate <=> 2-Phospho-D-glycerate. 2-Phospho-D-glycerate <=> Phosphoenolpyruvate + H2O (R00658, EC 4.2.1.11). Catalysed by enolase 1/2/3: eno (ACE2AL_05175).
3. 2-Phospho-D-glycerate <=> 3-Phospho-D-glycerate (R01518, EC 5.4.2.11). Catalysed by 2,3-bisphosphoglycerate-dependent phosphoglycerate mutase: gpmA (ACE2AL_14970); 2,3-bisphosphoglycerate-dependent phosphoglycerate mutase: gpmB (ACE2AL_03075).
4. 3-Phospho-D-glycerate <=> 3-Phospho-D-glyceroyl phosphate. ATP + 3-Phospho-D-glycerate <=> ADP + 3-Phospho-D-glyceroyl phosphate (R01512, EC 2.7.2.3). Catalysed by phosphoglycerate kinase: pgk (ACE2AL_03770).
5. 3-Phospho-D-glyceroyl phosphate <=> D-Glyceraldehyde 3-phosphate. D-Glyceraldehyde 3-phosphate + Orthophosphate + NAD+ <=> 3-Phospho-D-glyceroyl phosphate + NADH + H+ (R01061, EC 1.2.1.12). Catalysed by glyceraldehyde 3-phosphate dehydrogenase (phosphorylating): gapA (ACE2AL_09840).
6. D-Glyceraldehyde 3-phosphate <=> Glycerone phosphate (R01015, EC 5.3.1.1). Catalysed by triosephosphate isomerase (TIM): tpiA (ACE2AL_19835).
7. Glycerone phosphate + D-Glyceraldehyde 3-phosphate <=> D-Fructose 1,6-bisphosphate. D-Fructose 1,6-bisphosphate <=> Glycerone phosphate + D-Glyceraldehyde 3-phosphate (R01068, EC 4.1.2.13). Catalysed by fructose-bisphosphate aldolase, class II: fbaA (ACE2AL_03775).
8. D-Fructose 1,6-bisphosphate <=> D-Fructose 6-phosphate. D-Fructose 1,6-bisphosphate + H2O <=> D-Fructose 6-phosphate + Orthophosphate (R00762, EC 3.1.3.11). Catalysed by fructose-1,6-bisphosphatase II: glpX (ACE2AL_12950); fructose-1,6-bisphosphatase I: fbp (ACE2AL_18800).

C5 isoprenoid biosynthesis, non-mevalonate pathway (module M00096, complete in this genome)
1. D-Glyceraldehyde 3-phosphate + Pyruvate <=> 1-Deoxy-D-xylulose 5-phosphate. Pyruvate + D-Glyceraldehyde 3-phosphate <=> 1-Deoxy-D-xylulose 5-phosphate + CO2 (R05636, EC 2.2.1.7). Catalysed by 1-deoxy-D-xylulose-5-phosphate synthase: dxs (ACE2AL_03505).
2. 1-Deoxy-D-xylulose 5-phosphate <=> 2-C-Methyl-D-erythritol 4-phosphate. 2-C-Methyl-D-erythritol 4-phosphate + NADP+ <=> 1-Deoxy-D-xylulose 5-phosphate + NADPH + H+ (R05688, EC 1.1.1.267). Catalysed by 1-deoxy-D-xylulose-5-phosphate reductoisomerase: ispC (ACE2AL_15705).
3. 2-C-Methyl-D-erythritol 4-phosphate <=> 4-(Cytidine 5'-diphospho)-2-C-methyl-D-erythritol. Reaction R05633.
4. 4-(Cytidine 5'-diphospho)-2-C-methyl-D-erythritol <=> 2-Phospho-4-(cytidine 5'-diphospho)-2-C-methyl-D-erythritol. 4-(Cytidine 5'-diphospho)-2-C-methyl-D-erythritol + ATP <=> 2-Phospho-4-(cytidine 5'-diphospho)-2-C-methyl-D-erythritol + ADP (R05634, EC 2.7.1.148). Catalysed by 4-diphosphocytidyl-2-C-methyl-D-erythritol kinase: ispE (ACE2AL_11595).
5. 2-Phospho-4-(cytidine 5'-diphospho)-2-C-methyl-D-erythritol <=> 2-C-Methyl-D-erythritol 2,4-cyclodiphosphate. 2-Phospho-4-(cytidine 5'-diphospho)-2-C-methyl-D-erythritol <=> 2-C-Methyl-D-erythritol 2,4-cyclodiphosphate + CMP (R05637, EC 4.6.1.12). Catalysed by 2-C-methyl-D-erythritol 2,4-cyclodiphosphate synthase: ispF (ACE2AL_04710).
6. 2-C-Methyl-D-erythritol 2,4-cyclodiphosphate <=> 1-Hydroxy-2-methyl-2-butenyl 4-diphosphate. 2-C-Methyl-D-erythritol 2,4-cyclodiphosphate + 2 Reduced ferredoxin <=> 1-Hydroxy-2-methyl-2-butenyl 4-diphosphate + H2O + 2 Oxidized ferredoxin (R08689, EC 1.17.7.1). Catalysed by (E)-4-hydroxy-3-methylbut-2-enyl-diphosphate synthase: ispG (ACE2AL_07790). Alternatively: 1-Hydroxy-2-methyl-2-butenyl 4-diphosphate + H2O + Oxidized flavodoxin <=> 2-C-Methyl-D-erythritol 2,4-cyclodiphosphate + Reduced flavodoxin (R10859, EC 1.17.7.3). Catalysed by (E)-4-hydroxy-3-methylbut-2-enyl-diphosphate synthase: ispG.
7. 1-Hydroxy-2-methyl-2-butenyl 4-diphosphate <=> Isopentenyl diphosphate. 1-Hydroxy-2-methyl-2-butenyl 4-diphosphate + 2 Reduced ferredoxin + 2 H+ <=> Isopentenyl diphosphate + 2 Oxidized ferredoxin + H2O (R05884, EC 1.17.7.4). Catalysed by 4-hydroxy-3-methylbut-2-en-1-yl diphosphate reductase: ispH (ACE2AL_03240).
8. Isopentenyl diphosphate <=> Dimethylallyl diphosphate (R01123, EC 5.3.3.2). Catalysed by isopentenyl-diphosphate Delta-isomerase: idi (ACE2AL_02790).

PreQ1 biosynthesis, GTP => 7-Aminomethyl-7-deazaguanine (module M00988, complete in this genome)
1. GTP <=> Formamidopyrimidine nucleoside triphosphate. Reaction R00428 (folE, folE2), as in step 1 of module M00126.
2. Formamidopyrimidine nucleoside triphosphate <=> 2,5-Diaminopyrimidine nucleoside triphosphate. Reaction R05046 (folE, folE2), as in step 2 of module M00126.
3. 2,5-Diaminopyrimidine nucleoside triphosphate <=> 2,5-Diamino-6-(5'-triphosphoryl-3',4'-trihydroxy-2'-oxopentyl)-amino-4-oxopyrimidine. Reaction R05048 (folE, folE2), as in step 3 of module M00126.
4. 2,5-Diamino-6-(5'-triphosphoryl-3',4'-trihydroxy-2'-oxopentyl)-amino-4-oxopyrimidine <=> 7,8-Dihydroneopterin 3'-triphosphate. Reaction R04639 (folE, folE2), as in step 4 of module M00126.
5. 7,8-Dihydroneopterin 3'-triphosphate <=> 6-Carboxy-5,6,7,8-tetrahydropterin. 7,8-Dihydroneopterin 3'-triphosphate + H2O <=> 6-Carboxy-5,6,7,8-tetrahydropterin + Acetaldehyde + Triphosphate (R09959, EC 4.1.2.50). Catalysed by 6-pyruvoyltetrahydropterin/6-carboxytetrahydropterin synthase: queD (ACE2AL_04660).
6. 6-Carboxy-5,6,7,8-tetrahydropterin <=> 7-Carboxy-7-carbaguanine. 6-Carboxy-5,6,7,8-tetrahydropterin <=> 7-Carboxy-7-carbaguanine + Ammonia (R10002, EC 4.3.99.3). Catalysed by 7-carboxy-7-deazaguanine synthase: queE (ACE2AL_04655).
7. 7-Carboxy-7-carbaguanine <=> 7-Cyano-7-carbaguanine. 2 ATP + Ammonia + 7-Carboxy-7-carbaguanine <=> 2 AMP + 2 Diphosphate + 7-Cyano-7-carbaguanine (R09978, EC 6.3.4.20). Catalysed by 7-cyano-7-deazaguanine synthase: queC (ACE2AL_03640).
8. 7-Cyano-7-carbaguanine <=> 7-Aminomethyl-7-carbaguanine. 7-Aminomethyl-7-carbaguanine + 2 NADP+ <=> 7-Cyano-7-carbaguanine + 2 NADPH + 2 H+ (R07605, EC 1.7.1.13). Catalysed by 7-cyano-7-deazaguanine reductase: queF (ACE2AL_15775).

Thiamine biosynthesis, prokaryotes, AIR (+ DXP/tyrosine) => TMP/TPP (module M00127, complete in this genome)
1. Sulfur-carrier protein <=> Adenylyl-[sulfur-carrier protein]. Sulfur-carrier protein + ATP <=> Adenylyl-[sulfur-carrier protein] + Diphosphate (R07459, EC 2.7.7.73). Catalysed by sulfur carrier protein ThiS adenylyltransferase: ACE2AL_01875.
2. Adenylyl-[sulfur-carrier protein] <=> Thiocarboxy-[sulfur-carrier protein]. [Enzyme]-S-sulfanylcysteine + Adenylyl-[sulfur-carrier protein] + Reduced acceptor <=> AMP + Thiocarboxy-[sulfur-carrier protein] + [Enzyme]-cysteine + Acceptor (R07461, EC 2.8.1.4). Catalysed by tRNA uracil 4-sulfurtransferase: thiI (ACE2AL_03520).
3. New starting compound: L-Tyrosine <=> Iminoglycine. L-Tyrosine + S-Adenosyl-L-methionine + Reduced acceptor <=> Iminoglycine + 4-Cresol + 5'-Deoxyadenosine + L-Methionine + Acceptor (R10246, EC 4.1.99.19). Catalysed by 2-iminoacetate synthase: thiH (ACE2AL_01860).
4. 1-Deoxy-D-xylulose 5-phosphate + Iminoglycine + Thiocarboxy-[sulfur-carrier protein] <=> 2-[(2R,5Z)-2-Carboxy-4-methylthiazol-5(2H)-ylidene]ethyl phosphate. Reaction R10247.
5. 2-[(2R,5Z)-2-Carboxy-4-methylthiazol-5(2H)-ylidene]ethyl phosphate <=> 2-(2-Carboxy-4-methylthiazol-5-yl)ethyl phosphate. Reaction R09977.
6. New starting compound: Aminoimidazole ribotide <=> 4-Amino-2-methyl-5-(phosphooxymethyl)pyrimidine. Aminoimidazole ribotide + S-Adenosyl-L-methionine <=> 4-Amino-2-methyl-5-(phosphooxymethyl)pyrimidine + 5'-Deoxyadenosine + L-Methionine + Formate + CO (R03472, EC 4.1.99.17). Catalysed by phosphomethylpyrimidine synthase: thiC (ACE2AL_01885).
7. 4-Amino-2-methyl-5-(phosphooxymethyl)pyrimidine <=> 4-Amino-5-hydroxymethyl-2-methylpyrimidine diphosphate. ATP + 4-Amino-2-methyl-5-(phosphooxymethyl)pyrimidine <=> ADP + 4-Amino-5-hydroxymethyl-2-methylpyrimidine diphosphate (R04509, EC 2.7.4.7). Catalysed by hydroxymethylpyrimidine/phosphomethylpyrimidine kinase: thiD (ACE2AL_09330).
8. 4-Amino-5-hydroxymethyl-2-methylpyrimidine diphosphate + 2-(2-Carboxy-4-methylthiazol-5-yl)ethyl phosphate <=> Thiamin monophosphate. 4-Amino-5-hydroxymethyl-2-methylpyrimidine diphosphate + 2-(2-Carboxy-4-methylthiazol-5-yl)ethyl phosphate <=> Thiamin monophosphate + Diphosphate + CO2 (R10712, EC 2.5.1.3). Catalysed by thiamine-phosphate pyrophosphorylase: thiE (ACE2AL_01880).
9. Thiamin monophosphate <=> Thiamin diphosphate. ATP + Thiamin monophosphate <=> ADP + Thiamin diphosphate (R00617, EC 2.7.4.16). Catalysed by thiamine-monophosphate kinase: thiL (ACE2AL_03435).

Citrate cycle, first carbon oxidation, oxaloacetate => 2-oxoglutarate (module M00010, complete in this genome)
1. Oxaloacetate + Acetyl-CoA <=> Citrate. Citrate + CoA <=> Acetyl-CoA + H2O + Oxaloacetate (R00351, EC 2.3.3.5). Catalysed by 2-methylcitrate synthase: prpC (ACE2AL_06885).
2. Citrate <=> Isocitrate. Citrate <=> cis-Aconitate + H2O (R01325, EC 4.2.1.3). Catalysed by aconitate hydratase 2 / 2-methylisocitrate dehydratase: acnB (ACE2AL_06685); aconitate hydratase A / 2-methylisocitrate dehydratase: acnA (ACE2AL_10150). Then: Isocitrate <=> cis-Aconitate + H2O (R01900, EC 4.2.1.3). Catalysed by aconitate hydratase 2 / 2-methylisocitrate dehydratase: acnB; aconitate hydratase A / 2-methylisocitrate dehydratase: acnA. Alternatively: Citrate <=> Isocitrate (R01324, EC 4.2.1.3). Catalysed by aconitate hydratase 2 / 2-methylisocitrate dehydratase: acnB; aconitate hydratase A / 2-methylisocitrate dehydratase: acnA.
3. Isocitrate <=> 2-Oxoglutarate. Isocitrate + NADP+ <=> Oxalosuccinate + NADPH + H+ (R01899, EC 1.1.1.42). Catalysed by isocitrate dehydrogenase: icd (ACE2AL_09125). Then: Oxalosuccinate <=> 2-Oxoglutarate + CO2 (R00268, EC 1.1.1.42). Catalysed by isocitrate dehydrogenase: icd. Alternatively: Isocitrate + NADP+ <=> 2-Oxoglutarate + CO2 + NADPH + H+ (R00267, EC 1.1.1.42). Catalysed by isocitrate dehydrogenase: icd.

Menaquinone biosynthesis, chorismate (+ polyprenyl-PP) => menaquinol (module M00116, complete in this genome)
1. Chorismate <=> Isochorismate. Reaction R01717.
2. Isochorismate <=> 2-Succinyl-5-enolpyruvyl-6-hydroxy-3-cyclohexene-1-carboxylate. Isochorismate + 2-Oxoglutarate <=> 2-Succinyl-5-enolpyruvyl-6-hydroxy-3-cyclohexene-1-carboxylate + CO2 (R08165, EC 2.2.1.9). Catalysed by 2-succinyl-5-enolpyruvyl-6-hydroxy-3-cyclohexene-1-carboxylate synthase: menD (ACE2AL_08480).
3. 2-Succinyl-5-enolpyruvyl-6-hydroxy-3-cyclohexene-1-carboxylate <=> (1R,6R)-6-Hydroxy-2-succinylcyclohexa-2,4-diene-1-carboxylate. 2-Succinyl-5-enolpyruvyl-6-hydroxy-3-cyclohexene-1-carboxylate <=> (1R,6R)-6-Hydroxy-2-succinylcyclohexa-2,4-diene-1-carboxylate + Pyruvate (R08166, EC 4.2.99.20). Catalysed by 2-succinyl-6-hydroxy-2,4-cyclohexadiene-1-carboxylate synthase: menH (ACE2AL_08485).
4. (1R,6R)-6-Hydroxy-2-succinylcyclohexa-2,4-diene-1-carboxylate <=> 2-Succinylbenzoate. 2-Succinylbenzoate + H2O <=> (1R,6R)-6-Hydroxy-2-succinylcyclohexa-2,4-diene-1-carboxylate (R04031, EC 4.2.1.113). Catalysed by o-succinylbenzoate synthase: menC (ACE2AL_08495).
5. 2-Succinylbenzoate <=> 2-Succinylbenzoyl-CoA. ATP + 2-Succinylbenzoate + CoA <=> AMP + Diphosphate + 2-Succinylbenzoyl-CoA (R04030, EC 6.2.1.26). Catalysed by o-succinylbenzoate---CoA ligase: menE (ACE2AL_08500).
6. 2-Succinylbenzoyl-CoA <=> 1,4-Dihydroxy-2-naphthoyl-CoA. 2-Succinylbenzoyl-CoA <=> 1,4-Dihydroxy-2-naphthoyl-CoA + H2O (R07263, EC 4.1.3.36). Catalysed by naphthoate synthase: menB (ACE2AL_08490).
7. 1,4-Dihydroxy-2-naphthoyl-CoA <=> 1,4-Dihydroxy-2-naphthoate. 1,4-Dihydroxy-2-naphthoyl-CoA + H2O <=> 1,4-Dihydroxy-2-naphthoate + CoA (R07262, EC 3.1.2.28). Catalysed by 1,4-dihydroxy-2-naphthoyl-CoA hydrolase: menI (ACE2AL_12125).
8. 1,4-Dihydroxy-2-naphthoate + all-trans-Polyprenyl diphosphate <=> Demethylmenaquinol. Reaction R10757.
9. Demethylmenaquinol <=> Menaquinol. Demethylmenaquinol + S-Adenosyl-L-methionine <=> Menaquinol + S-Adenosyl-L-homocysteine (R09736, EC 2.1.1.163). Catalysed by demethylmenaquinone methyltransferase / 2-methoxy-6-polyprenyl-1,4-benzoquinol methylase: ubiE.

Pyridoxal phosphate biosynthesis, erythrose-4P => pyridoxal-P (module M00124, complete in this genome)
1. D-Erythrose 4-phosphate <=> 4-Phospho-D-erythronate. D-Erythrose 4-phosphate + NAD+ + H2O <=> 4-Phospho-D-erythronate + NADH + H+ (R01825, EC 1.2.1.72). Catalysed by D-erythrose 4-phosphate dehydrogenase: epd (ACE2AL_03765).
2. 4-Phospho-D-erythronate <=> 2-Oxo-3-hydroxy-4-phosphobutanoate. 4-Phospho-D-erythronate + NAD+ <=> 2-Oxo-3-hydroxy-4-phosphobutanoate + NADH + H+ (R04210, EC 1.1.1.290). Catalysed by erythronate-4-phosphate dehydrogenase: pdxB (ACE2AL_08250).
3. 2-Oxo-3-hydroxy-4-phosphobutanoate <=> O-Phospho-4-hydroxy-L-threonine. O-Phospho-4-hydroxy-L-threonine + 2-Oxoglutarate <=> 2-Oxo-3-hydroxy-4-phosphobutanoate + L-Glutamate (R05085, EC 2.6.1.52). Catalysed by phosphoserine aminotransferase: serC (ACE2AL_14150).
4. O-Phospho-4-hydroxy-L-threonine <=> 2-Amino-3-oxo-4-phosphonooxybutyrate. O-Phospho-4-hydroxy-L-threonine + NAD+ <=> 2-Amino-3-oxo-4-phosphonooxybutyrate + NADH + H+ (R05681, EC 1.1.1.262). Catalysed by 4-hydroxythreonine-4-phosphate dehydrogenase: pdxA (ACE2AL_15960).
5. 2-Amino-3-oxo-4-phosphonooxybutyrate <=> 3-Amino-2-oxopropyl phosphate. 2-Amino-3-oxo-4-phosphonooxybutyrate <=> 3-Amino-2-oxopropyl phosphate + CO2 (R07406, EC 1.1.1.262). Catalysed by 4-hydroxythreonine-4-phosphate dehydrogenase: pdxA.
6. 3-Amino-2-oxopropyl phosphate <=> Pyridoxine phosphate. 3-Amino-2-oxopropyl phosphate + 1-Deoxy-D-xylulose 5-phosphate <=> Pyridoxine phosphate + Orthophosphate + 2 H2O (R05838, EC 2.6.99.2). Catalysed by pyridoxine 5-phosphate synthase: pdxJ (ACE2AL_07490).
7. Pyridoxine phosphate <=> Pyridoxal phosphate. Pyridoxine phosphate + Oxygen <=> Hydrogen peroxide + Pyridoxal phosphate (R00278, EC 1.4.3.5). Catalysed by pyridoxamine 5'-phosphate oxidase: pdxH (ACE2AL_11985).

UDP-MurNAc biosynthesis, Fru-6P => UDP-MurNAc (module M00995, complete in this genome)
1. D-Fructose 6-phosphate <=> D-Glucosamine 6-phosphate. L-Glutamine + D-Fructose 6-phosphate <=> L-Glutamate + D-Glucosamine 6-phosphate (R00768, EC 2.6.1.16). Catalysed by glutamine---fructose-6-phosphate transaminase (isomerizing): glmS (ACE2AL_00140).
2. D-Glucosamine 6-phosphate <=> alpha-D-Glucosamine 1-phosphate. alpha-D-Glucosamine 1-phosphate <=> D-Glucosamine 6-phosphate (R02060, EC 5.4.2.10). Catalysed by phosphoglucosamine mutase: glmM (ACE2AL_18695).
3. alpha-D-Glucosamine 1-phosphate <=> N-Acetyl-alpha-D-glucosamine 1-phosphate. Acetyl-CoA + alpha-D-Glucosamine 1-phosphate <=> CoA + N-Acetyl-alpha-D-glucosamine 1-phosphate (R05332, EC 2.3.1.157). Catalysed by bifunctional UDP-N-acetylglucosamine pyrophosphorylase / glucosamine-1-phosphate N-acetyltransferase: glmU (ACE2AL_00145).
4. N-Acetyl-alpha-D-glucosamine 1-phosphate <=> UDP-N-acetyl-alpha-D-glucosamine. UTP + N-Acetyl-alpha-D-glucosamine 1-phosphate <=> Diphosphate + UDP-N-acetyl-alpha-D-glucosamine (R00416, EC 2.7.7.23). Catalysed by bifunctional UDP-N-acetylglucosamine pyrophosphorylase / glucosamine-1-phosphate N-acetyltransferase: glmU.
5. UDP-N-acetyl-alpha-D-glucosamine <=> UDP-N-acetyl-3-(1-carboxyvinyl)-D-glucosamine. Phosphoenolpyruvate + UDP-N-acetyl-alpha-D-glucosamine <=> UDP-N-acetyl-3-(1-carboxyvinyl)-D-glucosamine + Orthophosphate (R00660, EC 2.5.1.7). Catalysed by UDP-N-acetylglucosamine 1-carboxyvinyltransferase: murA (ACE2AL_16890).
